Pathway: Xylene degradation - Paenibacillus sp. S25
KEGG pathway pasb00622
Organism: Paenibacillus sp. S25 (Prokaryotes > Bacteria > Bacilli > Paenibacillus)
Genes are placed on KEGG's reference pathway by orthology. The organism may not use every step.
Only part of this genome's gene assignments is listed here.
Class: Metabolism > Xenobiotics biodegradation and metabolism

Reactions:
* 4-Methylcatechol => 2-Hydroxy-5-methyl-cis,cis-muconic semialdehyde. 4-Methylcatechol + Oxygen <=> 2-Hydroxy-5-methyl-cis,cis-muconic semialdehyde (R05295, EC 1.13.11.2). Catalysed by catechol 2,3-dioxygenase: catE (KAI37_02626).
* 2,3-Dihydroxytoluene => 2-Hydroxy-6-keto-2,4-heptadienoate. 2,3-Dihydroxytoluene + Oxygen <=> 2-Hydroxy-6-keto-2,4-heptadienoate (R04089, EC 1.13.11.2). Catalysed by catechol 2,3-dioxygenase: catE.
